Terpenoid backbone biosynthesis in Enterococcus faecalis E1
Subsystem of AGORA2 Enterococcus faecalis E1, a genome-scale metabolic model of Enterococcus faecalis E1, version 2.01. It holds 12 reactions and 5 genes.

- Glyceraldehyde 3-phosphate + proton + Pyruvate → Carbon dioxide + 1-deoxy-D-xylulose 5-phosphate in the cytosol. 1-deoxy-D-xylulose 5-phosphate synthase (EC 4.1.3.37), no gene assigned.
- 1-deoxy-D-xylulose 5-phosphate + proton + Nicotinamide adenine dinucleotide phosphate - reduced → 2-C-methyl-D-erythritol 4-phosphate + Nicotinamide adenine dinucleotide phosphate in the cytosol. 1-deoxy-D-xylulose reductoisomerase (EC 1.1.1.267), no gene assigned.
- 2-C-methyl-D-erythritol 4-phosphate + CTP + proton → 4-(cytidine 5-diphospho)-2-C-methyl-D-erythritol + Diphosphate in the cytosol. 2-C-methyl-D-erythritol 4-phosphate cytidylyltransferase (EC 2.7.7.60), no gene assigned.
- 4-(cytidine 5-diphospho)-2-C-methyl-D-erythritol + ATP → 2-phospho-4-(cytidine 5-diphospho)-2-C-methyl-D-erythritol + ADP + proton in the cytosol. 4-(cytidine 5-diphospho)-2-C-methyl-D-erythritol kinase (EC 2.7.1.148), encoded by UO5_RS04095.
- 2-phospho-4-(cytidine 5-diphospho)-2-C-methyl-D-erythritol → 2-C-methyl-D-erythritol 2,4-cyclodiphosphate + CMP in the cytosol. 2-C-methyl-D-erythritol 2,4-cyclodiphosphate synthase (EC 4.6.1.12), encoded by UO5_RS04050.
- 2-C-methyl-D-erythritol 2,4-cyclodiphosphate + Nicotinamide adenine dinucleotide - reduced → 1-hydroxy-2-methyl-2-(E)-butenyl 4-diphosphate + Water + Nicotinamide adenine dinucleotide in the cytosol. 2C-methyl-D-erythritol 2,4 cyclodiphosphate dehydratase (EC 1.17.7.1), no gene assigned.
- 1-hydroxy-2-methyl-2-(E)-butenyl 4-diphosphate + proton + Nicotinamide adenine dinucleotide - reduced → Dimethylallyl diphosphate + Water + Nicotinamide adenine dinucleotide in the cytosol. 1-hydroxy-2-methyl-2-(E)-butenyl 4-diphosphate reductase (dmpp) (EC 1.17.1.2), no gene assigned.
- 2-trans,6-trans,10-trans-geranylgeranyl diphosphate(3-) + Isopentenyl diphosphate → all-trans-Pentaprenyl diphosphate + Diphosphate in the cytosol. geranylgeranyltranstransferase (EC 2.5.1.81), encoded by (UO5_RS13690 or UO5_RS18565) or UO5_RS18560.
- Isopentenyl diphosphate + all-trans-Pentaprenyl diphosphate → all-trans-Hexaprenyl diphosphate + Diphosphate in the cytosol. trans-pentaprenyltranstransferase (EC 2.5.1.90), encoded by (UO5_RS18565 or UO5_RS13690) or UO5_RS18560.
- all-trans-Hexaprenyl diphosphate + Isopentenyl diphosphate → all-trans-Heptaprenyl diphosphate + Diphosphate in the cytosol. trans-hexaprenyltranstransferase (EC 2.5.1.30), encoded by (UO5_RS13690 or UO5_RS18565) and UO5_RS18560.
- all-trans-Heptaprenyl diphosphate + Isopentenyl diphosphate → all-trans-Octaprenyl diphosphate + Diphosphate in the cytosol. all-trans-Heptaprenyltransferase (EC 2.5.1.90), no gene assigned.
- Farnesyl diphosphate + 4 Isopentenyl diphosphate → all-trans-Heptaprenyl diphosphate + 4 Diphosphate in the cytosol. prenyl transferase (EC 2.5.1.30), no gene assigned.